output (mishakula-group/BioEMMA_article): partial TCA cycle (obligate autotrophs)
Organism: an organism or community that the file does not name
28 reactions and 20 genes.

1. phosphate:oxaloacetate carboxy-lyase (adding phosphate;phosphoenolpyruvate-forming), EC 4.1.1.31
   H2O + CO2 + Phosphoenolpyruvate => Phosphate + H+ + Oxaloacetate  (cytosol)
   Genes: BJKHBEAE_03251
   KEGG R00345; MetaNetX MNXR103096

2. acetyl-CoA:oxaloacetate C-acetyltransferase (thioester-hydrolysing), EC 2.3.3.3, 2.3.3.16, 2.3.3.1
   H2O + Acetyl-CoA + Oxaloacetate => H+ + CoA + Citrate  (cytosol)
   Genes: BJKHBEAE_03347 or BJKHBEAE_03647
   KEGG R00351; MetaNetX MNXR96920

3. citrate hydroxymutase, EC 4.2.1.3
   Citrate <=> Isocitrate  (cytosol)
   Genes: BJKHBEAE_00632 or BJKHBEAE_01609 or BJKHBEAE_02924 or BJKHBEAE_03348
   KEGG R01324; MetaNetX MNXR95384

4. Isocitrate:NADP+ oxidoreductase (decarboxylating), EC 1.1.1.42
   NADP + Isocitrate => CO2 + NADPH + 2-Oxoglutarate  (cytosol)
   Genes: BJKHBEAE_01409
   KEGG R00267; MetaNetX MNXR100781

5. Isocitrate:NADP+ oxidoreductase (decarboxylating), EC 1.1.1.42
   NADP + Isocitrate <=> H+ + NADPH + Oxalosuccinate  (cytosol)
   Genes: BJKHBEAE_01409
   KEGG R01899; MetaNetX MNXR105340

6. oxalosuccinate carboxy-lyase (2-oxoglutarate-forming), EC 1.1.1.42
   H+ + Oxalosuccinate => CO2 + 2-Oxoglutarate  (cytosol)
   Genes: BJKHBEAE_01409
   KEGG R00268; MetaNetX MNXR105305

7. Isocitrate:NADP+ oxidoreductase, EC 1.1.1.42
   NADP + D-threo-Isocitric acid <=> H+ + NADPH + Oxalosuccinate  (cytosol)
   Genes: BJKHBEAE_01409

8. Isocitrate:NADP+ oxidoreductase, EC 1.1.1.42
   NADP + D-erythro-Isocitric acid <=> H+ + NADPH + Oxalosuccinate  (cytosol)
   Genes: BJKHBEAE_01409

9. isocitrate hydro-lyase (cis-aconitate-forming), EC 4.2.1.3
   Isocitrate <=> H2O + cis-Aconitate  (cytosol)
   Genes: BJKHBEAE_00632 or BJKHBEAE_01609 or BJKHBEAE_02924 or BJKHBEAE_03348
   KEGG R01900; MetaNetX MNXR95387

10. citrate hydro-lyase (cis-aconitate-forming), EC 4.2.1.3
   Citrate <=> H2O + cis-Aconitate  (cytosol)
   Genes: BJKHBEAE_00632 or BJKHBEAE_01609 or BJKHBEAE_02924 or BJKHBEAE_03348
   KEGG R01325; MetaNetX MNXR95386

11. isocitrate hydro-lyase (cis-aconitate-forming), EC 4.2.1.3
   D-threo-Isocitric acid <=> H2O + cis-Aconitate  (cytosol)
   Genes: BJKHBEAE_00632 or BJKHBEAE_01609 or BJKHBEAE_02924 or BJKHBEAE_03348

12. isocitrate hydro-lyase (cis-aconitate-forming), EC 4.2.1.3
   D-erythro-Isocitric acid <=> H2O + cis-Aconitate  (cytosol)
   Genes: BJKHBEAE_00632 or BJKHBEAE_01609 or BJKHBEAE_02924 or BJKHBEAE_03348

13. citrate hydroxymutase, EC 4.2.1.3
   Citrate <=> D-threo-Isocitric acid  (cytosol)
   Genes: BJKHBEAE_00632 or BJKHBEAE_01609 or BJKHBEAE_02924 or BJKHBEAE_03348

14. Isocitrate:NADP+ oxidoreductase (decarboxylating), EC 1.1.1.42
   NADP + D-threo-Isocitric acid => CO2 + NADPH + 2-Oxoglutarate  (cytosol)
   Genes: BJKHBEAE_01409

15. citrate hydroxymutase, EC 4.2.1.3
   Citrate <=> D-erythro-Isocitric acid  (cytosol)
   Genes: BJKHBEAE_00632 or BJKHBEAE_01609 or BJKHBEAE_02924 or BJKHBEAE_03348

16. Isocitrate:NADP+ oxidoreductase (decarboxylating), EC 1.1.1.42
   NADP + D-erythro-Isocitric acid => CO2 + NADPH + 2-Oxoglutarate  (cytosol)
   Genes: BJKHBEAE_01409

17. (S)-Malate:oxygen oxidoreductase, EC 1.1.5.4
   O2 + L-Malate => H2O2 + Oxaloacetate  (cytosol)
   Genes: BJKHBEAE_01097
   KEGG R00360; MetaNetX MNXR101715

18. (S)-malate hydro-lyase (fumarate-forming), EC 4.2.1.2
   L-Malate <=> H2O + Fumarate  (cytosol)
   Genes: BJKHBEAE_00381 or BJKHBEAE_00382 or BJKHBEAE_01810 or BJKHBEAE_01828 or BJKHBEAE_02390
   KEGG R01082; MetaNetX MNXR99705

19. fumarate reductase, EC 1.3.5.1
   Fumarate + Menaquinol 8 => Succinate + Menaquinone 8  (cytosol)
   Genes: (BJKHBEAE_01130 or BJKHBEAE_01844 or BJKHBEAE_01845 or BJKHBEAE_03643) and BJKHBEAE_01842 and BJKHBEAE_01843

20. fumarate reductase complex (i.e. FRD, involved in anaerobic respiration, repressed in aerobic respiration), EC 1.3.5.1
   Succinate + Ubiquinone-8 => Fumarate + Ubiquinol-8  (cytosol)
   Genes: (BJKHBEAE_01130 or BJKHBEAE_01844 or BJKHBEAE_01845 or BJKHBEAE_03643) and BJKHBEAE_01842 and BJKHBEAE_01843

21. fumarate reductase, EC 1.3.5.1
   Fumarate + 2-Demethylmenaquinol 8 => Succinate + 2-Demethylmenaquinone 8  (cytosol)
   Genes: (BJKHBEAE_01130 or BJKHBEAE_01844 or BJKHBEAE_01845 or BJKHBEAE_03643) and BJKHBEAE_01842 and BJKHBEAE_01843

22. Succinic dehydrogenase, EC 1.3.5.1
   Succinate + Ubiquinone-6 => Fumarate + Ubiquinol-6  (cytosol)
   Genes: (BJKHBEAE_01130 or BJKHBEAE_01844 or BJKHBEAE_01845 or BJKHBEAE_03643) and BJKHBEAE_01842 and BJKHBEAE_01843

23. fumarate reductase, EC 1.3.5.1
   Fumarate + Menaquinol6 => Succinate + Menaquinone6  (cytosol)
   Genes: (BJKHBEAE_01130 or BJKHBEAE_01844 or BJKHBEAE_01845 or BJKHBEAE_03643) and BJKHBEAE_01842 and BJKHBEAE_01843

24. succinate dehydrogenase (menaquinol 7:0 proton), EC 1.3.5.1
   Fumarate [cytosol] + mql7 [extracellular space] <=> Succinate [cytosol] + Menaquinone 7 [extracellular space]
   Genes: (BJKHBEAE_01130 or BJKHBEAE_01844 or BJKHBEAE_01845 or BJKHBEAE_03643) and BJKHBEAE_01842 and BJKHBEAE_01843

25. MDH4, EC 1.1.5.4
   L-Malate + Menaquinone6 => Oxaloacetate + Menaquinol6  (cytosol)
   Genes: BJKHBEAE_01097

26. succinate dehydrogenase (methylmenaquinol 7: 0proton), EC 1.3.5.1
   Fumarate [cytosol] + methymenaquinol 7 [extracellular space] => Succinate [cytosol] + methylmenaquinone 7 [extracellular space]
   Genes: (BJKHBEAE_01130 or BJKHBEAE_01844 or BJKHBEAE_01845 or BJKHBEAE_03643) and BJKHBEAE_01842 and BJKHBEAE_01843

27. Malate dehydrogenase (menaquinone 8 as acceptor), EC 1.1.5.4
   L-Malate + Menaquinone 8 => Oxaloacetate + Menaquinol 8  (cytosol)
   Genes: BJKHBEAE_01097

28. FAD-dependent malate dehydrogenase, EC 1.1.5.4
   L-Malate + Ubiquinone-8 => Oxaloacetate + Ubiquinol-8  (cytosol)
   Genes: BJKHBEAE_01097